Lactobacillus rhamnosus strain Lrh7 (Tjmoutinho/Lactobacillus): Sphingolipid metabolism
Organism: Lacticaseibacillus rhamnosus
4 reactions and 3 genes.
The model file names no subsystems; reactions are grouped by the subsystem or pathway that their identifiers have in BiGG, VMH, KEGG or MetaCyc, so a group may be only a fragment of its pathway.

1. beta-D-Galactosyl-1,4-beta-D-glucosylceramide galactohydrolase, EC 3.2.1.23
   H2O + LacCer <=> Galactose + Glucocerebroside  (cytosol)
   Genes: 47715_._152_._peg_._2424

2. beta-D-Galactosyl-1,4-beta-D-glucosylceramide galactohydrolase, EC 3.2.1.23
   H2O + LacCer <=> beta D-Galactose + Glucocerebroside  (cytosol)
   Genes: 47715_._152_._peg_._2424

3. Sphingomyelin cholinephosphohydrolase, EC 3.1.4.12
   H2O + Sphingomyelin <=> H+ + Ceramide + Phosphocholine  (cytosol)
   Genes: 47715_._152_._peg_._53

4. Acylneuraminyl hydrolase, EC 3.2.1.18
   Neu5Ac + Cerebroside <=> H2O + GM4  (cytosol)
   Genes: 47715_._152_._peg_._941